Peptide metabolism in Escherichia coli AA86
Subsystem of AGORA2 Escherichia coli AA86, a genome-scale metabolic model of Escherichia coli AA86, version 2.01. It holds 18 reactions and 9 genes.

1. Hydrolysis of L-alanyl-L-aspartate (ALAASP1c), EC 3.4.11.23
   L-alanyl-L-aspartate + H2O <-> L-alanine + L-aspartate  (cytosol)
   Genes: (ECAA86_RS20250 or WP_001018194.1) or ECAA86_RS00755 or ECAA86_RS0123375 or ECAA86_RS16940 or ECAA86_RS19935 or ECAA86_RS17610 or ECAA86_RS09600 or (ECAA86_RS17610 or ECAA86_RS21380)

2. Hydrolysis of L-alanyl-L-glutamine (ALAGLN1c), EC 3.4.11.23
   L-alanyl-L-glutamine + H2O <-> L-alanine + L-glutamine  (cytosol)
   Genes: (WP_001018194.1 or ECAA86_RS20250) or ECAA86_RS00755 or ECAA86_RS0123375 or ECAA86_RS16940 or ECAA86_RS19935 or ECAA86_RS17610 or ECAA86_RS09600 or (ECAA86_RS17610 or ECAA86_RS21380)

3. Hydrolysis of L-alanyl-L-glutamate (ALAGLU1c), EC 3.4.11.23
   L-alanyl-L-glutamate + H2O <-> L-alanine + L-glutamate  (cytosol)
   Genes: (ECAA86_RS20250 or WP_001018194.1) or ECAA86_RS00755 or ECAA86_RS0123375 or ECAA86_RS16940 or ECAA86_RS19935 or ECAA86_RS17610 or ECAA86_RS09600 or (ECAA86_RS17610 or ECAA86_RS21380)

4. Hydrolysis of L-alanylglycine (ALAGLY1c), EC 3.4.11.23
   L-alanylglycine + H2O <-> L-alanine + Glycine  (cytosol)
   Genes: (WP_001018194.1 or ECAA86_RS20250) or ECAA86_RS00755 or ECAA86_RS0123375 or ECAA86_RS16940 or ECAA86_RS19935 or ECAA86_RS17610 or ECAA86_RS09600 or (ECAA86_RS21380 or ECAA86_RS17610)

5. Hydrolysis of L-alanyl-L-histidine (ALAHIS1c), EC 3.4.11.23
   L-alanyl-L-histidine + H2O <-> L-alanine + L-histidine  (cytosol)
   Genes: (WP_001018194.1 or ECAA86_RS20250) or ECAA86_RS00755 or ECAA86_RS0123375 or ECAA86_RS16940 or ECAA86_RS19935 or ECAA86_RS17610 or ECAA86_RS09600 or (ECAA86_RS21380 or ECAA86_RS17610)

6. Hydrolysis of L-alanyl-L-leucine (ALALEU1c), EC 3.4.11.23
   L-alanyl-L-leucine + H2O <-> L-alanine + L-leucine  (cytosol)
   Genes: (WP_001018194.1 or ECAA86_RS20250) or ECAA86_RS00755 or ECAA86_RS0123375 or ECAA86_RS16940 or ECAA86_RS19935 or ECAA86_RS17610 or ECAA86_RS09600 or (ECAA86_RS21380 or ECAA86_RS17610)

7. Hydrolysis of L-alanyl-L-threonine (ALATHR1c), EC 3.4.11.23
   L-alanyl-L-threonine + H2O <-> L-alanine + L-threonine  (cytosol)
   Genes: (ECAA86_RS20250 or WP_001018194.1) or ECAA86_RS00755 or ECAA86_RS0123375 or ECAA86_RS16940 or ECAA86_RS19935 or ECAA86_RS17610 or ECAA86_RS09600 or (ECAA86_RS21380 or ECAA86_RS17610)

8. Hydrolysis of L-methionyl-L-alanine (METALA1c), EC 3.4.11.23
   H2O + L-methionyl-L-alanine <-> L-alanine + L-methionine  (cytosol)
   Genes: (WP_001018194.1 or ECAA86_RS20250) or ECAA86_RS00755 or ECAA86_RS0123375 or ECAA86_RS16940 or ECAA86_RS19935 or ECAA86_RS17610 or ECAA86_RS09600 or (ECAA86_RS17610 or ECAA86_RS21380)

9. Hydrolysis of Glycyl-L-methionine (GLYMET1c), EC 3.4.11.23
   Glycyl-L-methionine + H2O <-> Glycine + L-methionine  (cytosol)
   Genes: (WP_001018194.1 or ECAA86_RS20250) or ECAA86_RS00755 or ECAA86_RS0123375 or ECAA86_RS16940 or ECAA86_RS19935 or ECAA86_RS17610 or ECAA86_RS09600 or (ECAA86_RS21380 or ECAA86_RS17610)

10. Hydrolysis of Glycyl-L-asparagine (GLYASN1c), EC 3.4.11.23
   Glycyl-L-asparagine + H2O <-> L-asparagine + Glycine  (cytosol)
   Genes: (WP_001018194.1 or ECAA86_RS20250) or ECAA86_RS00755 or ECAA86_RS0123375 or ECAA86_RS16940 or ECAA86_RS19935 or ECAA86_RS17610 or ECAA86_RS09600 or (ECAA86_RS17610 or ECAA86_RS21380)

11. Hydrolysis of Glycyl-L-aspartate (GLYASP1c), EC 3.4.11.23
   Glycyl-L-aspartate + H2O <-> L-aspartate + Glycine  (cytosol)
   Genes: (WP_001018194.1 or ECAA86_RS20250) or ECAA86_RS00755 or ECAA86_RS0123375 or ECAA86_RS16940 or ECAA86_RS19935 or ECAA86_RS17610 or ECAA86_RS09600 or (ECAA86_RS17610 or ECAA86_RS21380)

12. Hydrolysis of Glycyl-L-glutamine (GLYGLN1c), EC 3.4.11.23
   Glycyl-L-glutamine + H2O <-> L-glutamine + Glycine  (cytosol)
   Genes: (ECAA86_RS20250 or WP_001018194.1) or ECAA86_RS00755 or ECAA86_RS0123375 or ECAA86_RS16940 or ECAA86_RS19935 or ECAA86_RS17610 or ECAA86_RS09600 or (ECAA86_RS17610 or ECAA86_RS21380)

13. Hydrolysis of Glycyl-L-glutamate (GLYGLU1c), EC 3.4.11.23
   Glycyl-L-glutamate + H2O <-> L-glutamate + Glycine  (cytosol)
   Genes: (WP_001018194.1 or ECAA86_RS20250) or ECAA86_RS00755 or ECAA86_RS0123375 or ECAA86_RS16940 or ECAA86_RS19935 or ECAA86_RS17610 or ECAA86_RS09600 or (ECAA86_RS17610 or ECAA86_RS21380)

14. Hydrolysis of Glycylleucine (GLYLEUHYDROc), EC 3.4.11.2
   Glycylleucine + H2O <-> Glycine + L-leucine  (cytosol)
   Genes: (WP_001018194.1 or ECAA86_RS20250) or ECAA86_RS00755 or ECAA86_RS0123375 or ECAA86_RS16940 or ECAA86_RS19935 or ECAA86_RS17610 or ECAA86_RS09600 or (ECAA86_RS21380 or ECAA86_RS17610)

15. Hydrolysis of Glycylphenylalanine (GLYPHEHYc), EC 3.4.11.2
   Glycylphenylalanine + H2O <-> Glycine + L-phenylalanine  (cytosol)
   Genes: (WP_001018194.1 or ECAA86_RS20250) or ECAA86_RS00755 or ECAA86_RS0123375 or ECAA86_RS16940 or ECAA86_RS19935 or ECAA86_RS17610 or ECAA86_RS09600 or (ECAA86_RS21380 or ECAA86_RS17610)

16. Hydrolysis of Prolylglycine (GLYPROPRO1c), EC 3.4.13.18
   Glycylproline + H2O <-> Glycine + L-proline  (cytosol)
   Genes: (WP_001018194.1 or ECAA86_RS20250) or ECAA86_RS00755 or ECAA86_RS0123375 or ECAA86_RS16940 or ECAA86_RS19935 or ECAA86_RS17610 or ECAA86_RS09600 or (ECAA86_RS21380 or ECAA86_RS17610)

17. Hydrolysis of Glycyl-L-tyrosine (GLYTYR1c), EC 3.4.11.23
   Glycyl-L-tyrosine + H2O <-> Glycine + L-tyrosine  (cytosol)
   Genes: (ECAA86_RS20250 or WP_001018194.1) or ECAA86_RS00755 or ECAA86_RS0123375 or ECAA86_RS16940 or ECAA86_RS19935 or ECAA86_RS17610 or ECAA86_RS09600 or (ECAA86_RS17610 or ECAA86_RS21380)

18. Gly-Cys aminopeptidase (AMPTASEGC)
   Gly-Cys + H2O -> L-cysteine + Glycine  (cytosol)
   Genes: (ECAA86_RS20250 or WP_001018194.1) or ECAA86_RS00755 or ECAA86_RS0123375 or ECAA86_RS16940 or ECAA86_RS19935 or ECAA86_RS17610 or ECAA86_RS09600 or (ECAA86_RS17610 or ECAA86_RS21380)

Genes: ECAA86_RS20250, WP_001018194.1, ECAA86_RS00755, ECAA86_RS0123375, ECAA86_RS16940, ECAA86_RS19935, ECAA86_RS17610, ECAA86_RS09600, ECAA86_RS21380